A KEGG organism pathway
Organism: Leptospira interrogans serovar Lai IPAV (Prokaryotes > Bacteria > Spirochaetota > Leptospira)
The steps and any description are KEGG's general ones. This genome's genes are matched to them by orthology.

## Reaction sequence 1
1) Pyruvate => (S)-2-Acetolactate. (S)-2-Acetolactate + CO2 <=> 2 Pyruvate (R00226, EC 2.2.1.6). Catalysed by acetolactate synthase I/II/III large subunit: ilvB (LIF_A0708), ilvB (LIF_A2102); acetolactate synthase I/III small subunit: ilvH (LIF_A2101).
2) (S)-2-Acetolactate <=> 3-Hydroxy-3-methyl-2-oxobutanoic acid (R05071, EC 1.1.1.86). Catalysed by ketol-acid reductoisomerase: ilvC (LIF_A3384).
3) 3-Hydroxy-3-methyl-2-oxobutanoic acid => (R)-2,3-Dihydroxy-3-methylbutanoate. (R)-2,3-Dihydroxy-3-methylbutanoate + NADP+ <=> 3-Hydroxy-3-methyl-2-oxobutanoic acid + NADPH + H+ (R04440, EC 1.1.1.86). Catalysed by ketol-acid reductoisomerase: ilvC.
- Alternative to steps 2-3: (S)-2-Acetolactate => (R)-2,3-Dihydroxy-3-methylbutanoate. (R)-2,3-Dihydroxy-3-methylbutanoate + NADP+ <=> (S)-2-Acetolactate + NADPH + H+ (R04439, EC 1.1.1.86). Catalysed by ketol-acid reductoisomerase: ilvC.
4) (R)-2,3-Dihydroxy-3-methylbutanoate => 3-Methyl-2-oxobutanoic acid. (R)-2,3-Dihydroxy-3-methylbutanoate <=> 3-Methyl-2-oxobutanoic acid + H2O (R04441, EC 4.2.1.9). Catalysed by dihydroxy-acid dehydratase: ilvD (LIF_A2407).
5) 3-Methyl-2-oxobutanoic acid <=> L-Valine. L-Valine + 2-Oxoglutarate <=> 3-Methyl-2-oxobutanoic acid + L-Glutamate (R01214, EC 2.6.1.42). Catalysed by branched-chain amino acid aminotransferase: ilvE (LIF_A3481).
6) New starting compound: 2-Oxobutanoate => (S)-2-Aceto-2-hydroxybutanoate. Pyruvate + 2-Oxobutanoate <=> (S)-2-Aceto-2-hydroxybutanoate + CO2 (R08648, EC 2.2.1.6). Catalysed by acetolactate synthase I/II/III large subunit: ilvB; acetolactate synthase I/III small subunit: ilvH.
7) (S)-2-Aceto-2-hydroxybutanoate <=> (R)-3-Hydroxy-3-methyl-2-oxopentanoate (R05069, EC 1.1.1.86). Catalysed by ketol-acid reductoisomerase: ilvC.
8) (R)-3-Hydroxy-3-methyl-2-oxopentanoate => (R)-2,3-Dihydroxy-3-methylpentanoate. (R)-2,3-Dihydroxy-3-methylpentanoate + NADP+ <=> (R)-3-Hydroxy-3-methyl-2-oxopentanoate + NADPH + H+ (R05068, EC 1.1.1.86). Catalysed by ketol-acid reductoisomerase: ilvC.
9) (R)-2,3-Dihydroxy-3-methylpentanoate => (S)-3-Methyl-2-oxopentanoic acid. (R)-2,3-Dihydroxy-3-methylpentanoate <=> (S)-3-Methyl-2-oxopentanoic acid + H2O (R05070, EC 4.2.1.9). Catalysed by dihydroxy-acid dehydratase: ilvD.
10) (S)-3-Methyl-2-oxopentanoic acid <=> L-Isoleucine. L-Isoleucine + 2-Oxoglutarate <=> (S)-3-Methyl-2-oxopentanoic acid + L-Glutamate (R02199, EC 2.6.1.42). Catalysed by branched-chain amino acid aminotransferase: ilvE.

## Reaction sequence 2
1) Oxaloacetate + Acetyl-CoA => Citrate. Citrate + CoA <=> Acetyl-CoA + H2O + Oxaloacetate (R00351, EC 2.3.3.1). Catalysed by citrate synthase: gltA (LIF_A0546), gltA (LIF_A0645).
2) Citrate => Isocitrate. Citrate <=> cis-Aconitate + H2O (R01325, EC 4.2.1.3). Catalysed by aconitate hydratase A / 2-methylisocitrate dehydratase: acnA (LIF_B261). Then: Isocitrate <=> cis-Aconitate + H2O (R01900, EC 4.2.1.3). Catalysed by aconitate hydratase A / 2-methylisocitrate dehydratase: acnA. Alternatively: Citrate <=> Isocitrate (R01324, EC 4.2.1.3). Catalysed by aconitate hydratase A / 2-methylisocitrate dehydratase: acnA.
3) Isocitrate => 2-Oxoglutarate. Isocitrate + NADP+ <=> Oxalosuccinate + NADPH + H+ (R01899, EC 1.1.1.42). Catalysed by isocitrate dehydrogenase: icd (LIF_A3240), leuB (LIF_A3324). Then: Oxalosuccinate <=> 2-Oxoglutarate + CO2 (R00268, EC 1.1.1.42). Catalysed by isocitrate dehydrogenase: icd, leuB. Alternatively: Isocitrate + NADP+ <=> 2-Oxoglutarate + CO2 + NADPH + H+ (R00267, EC 1.1.1.42). Catalysed by isocitrate dehydrogenase: icd, leuB.

## Reaction sequence 3
1) L-Glutamate => N-Acetyl-L-glutamate. Acetyl-CoA + L-Glutamate <=> CoA + N-Acetyl-L-glutamate (R00259, EC 2.3.1.1). Catalysed by glutamate N-acetyltransferase / amino-acid N-acetyltransferase: argJ (LIF_A3269).
2) N-Acetyl-L-glutamate => N-Acetyl-L-glutamate 5-phosphate. ATP + N-Acetyl-L-glutamate <=> ADP + N-Acetyl-L-glutamate 5-phosphate (R02649, EC 2.7.2.8). Catalysed by acetylglutamate kinase: LIF_A2203, argB (LIF_B092).
3) N-Acetyl-L-glutamate 5-phosphate => N-Acetyl-L-glutamate 5-semialdehyde. N-Acetyl-L-glutamate 5-semialdehyde + Orthophosphate + NADP+ <=> N-Acetyl-L-glutamate 5-phosphate + NADPH + H+ (R03443, EC 1.2.1.38). Catalysed by N-acetyl-gamma-glutamyl-phosphate reductase: argC (LIF_A1775).
4) N-Acetyl-L-glutamate 5-semialdehyde => N-Acetylornithine. N-Acetylornithine + 2-Oxoglutarate <=> N-Acetyl-L-glutamate 5-semialdehyde + L-Glutamate (R02283, EC 2.6.1.11). Catalysed by acetylornithine/N-succinyldiaminopimelate aminotransferase: argD (LIF_A1751).
5) N-Acetylornithine => L-Ornithine. N-Acetylornithine + L-Glutamate <=> L-Ornithine + N-Acetyl-L-glutamate (R02282, EC 2.3.1.35). Catalysed by glutamate N-acetyltransferase / amino-acid N-acetyltransferase: argJ.

## Reaction sequence 4
1) Pyruvate => (R)-2-Methylmalate. Acetyl-CoA + Pyruvate + H2O <=> (R)-2-Methylmalate + CoA (R07399, EC 2.3.3.21). Catalysed by (R)-citramalate synthase: leuA (LIF_A1919).
2) (R)-2-Methylmalate => 2-Methylmaleate. (R)-2-Methylmalate <=> 2-Methylmaleate + H2O (R03896, EC 4.2.1.35). Catalysed by 3-isopropylmalate/(R)-2-methylmalate dehydratase large subunit: leuC (LIF_A1698); 3-isopropylmalate/(R)-2-methylmalate dehydratase small subunit: leuD (LIF_A1699).
3) 2-Methylmaleate => D-erythro-3-Methylmalate. 2-Methylmaleate + H2O <=> D-erythro-3-Methylmalate (R03898, EC 4.2.1.35). Catalysed by 3-isopropylmalate/(R)-2-methylmalate dehydratase large subunit: leuC; 3-isopropylmalate/(R)-2-methylmalate dehydratase small subunit: leuD.
4) D-erythro-3-Methylmalate => 2-Oxobutanoate. 2-Oxobutanoate + CO2 + NADH + H+ <=> D-erythro-3-Methylmalate + NAD+ (R00994, EC 1.1.1.85). Catalysed by 3-isopropylmalate dehydrogenase: leuB (LIF_A1750).

## Reaction sequence 5
1) 3-Methyl-2-oxobutanoic acid + Acetyl-CoA => alpha-Isopropylmalate. alpha-Isopropylmalate + CoA <=> Acetyl-CoA + 3-Methyl-2-oxobutanoic acid + H2O (R01213, EC 2.3.3.13). Catalysed by 2-isopropylmalate synthase: leuA (LIF_A0401), leuA (LIF_A1795).
2) alpha-Isopropylmalate => (2R,3S)-3-Isopropylmalate. alpha-Isopropylmalate <=> 2-Isopropylmaleate + H2O (R03968, EC 4.2.1.33). Catalysed by 3-isopropylmalate/(R)-2-methylmalate dehydratase large subunit: leuC; 3-isopropylmalate/(R)-2-methylmalate dehydratase small subunit: leuD. Then: (2R,3S)-3-Isopropylmalate <=> 2-Isopropylmaleate + H2O (R04001, EC 4.2.1.33). Catalysed by 3-isopropylmalate/(R)-2-methylmalate dehydratase large subunit: leuC; 3-isopropylmalate/(R)-2-methylmalate dehydratase small subunit: leuD.
3) (2R,3S)-3-Isopropylmalate => 4-Methyl-2-oxopentanoate. (2R,3S)-3-Isopropylmalate + NAD+ <=> (2S)-2-Isopropyl-3-oxosuccinate + NADH + H+ (R04426, EC 1.1.1.85). Catalysed by 3-isopropylmalate dehydrogenase: leuB. Then: 4-Methyl-2-oxopentanoate + CO2 <=> (2S)-2-Isopropyl-3-oxosuccinate (R01652). Non-enzymatic.

## Further reactions
- L-Aspartate => 4-Phospho-L-aspartate. ATP + L-Aspartate <=> ADP + 4-Phospho-L-aspartate (R00480, EC 2.7.2.4). Catalysed by aspartate kinase: lysC (LIF_A0562).
- 4-Phospho-L-aspartate => L-Aspartate 4-semialdehyde. L-Aspartate 4-semialdehyde + Orthophosphate + NADP+ <=> 4-Phospho-L-aspartate + NADPH + H+ (R02291, EC 1.2.1.11). Catalysed by aspartate-semialdehyde dehydrogenase: asd (LIF_B283).
- 2-Oxoglutarate <=> L-Glutamate. L-Alanine + 2-Oxoglutarate <=> Pyruvate + L-Glutamate (R00258, EC 2.6.1.2). Catalysed by alanine-synthesizing transaminase: LIF_A2468.
- Links 2-Oxoglutarate + L-Phenylalanine and L-Glutamate + Phenylpyruvate. L-Phenylalanine + 2-Oxoglutarate <=> Phenylpyruvate + L-Glutamate (R00694, EC 2.6.1.1). Catalysed by aspartate aminotransferase: LIF_A1730.
- Links 2-Oxoglutarate + L-Tyrosine and L-Glutamate + 3-(4-Hydroxyphenyl)pyruvate. L-Tyrosine + 2-Oxoglutarate <=> 3-(4-Hydroxyphenyl)pyruvate + L-Glutamate (R00734, EC 2.6.1.1). Catalysed by aspartate aminotransferase: LIF_A1730.
- 2-Oxoglutarate => Succinyl-CoA. 2-Oxoglutarate + CoA + NAD+ <=> Succinyl-CoA + CO2 + NADH + H+ (R08549, EC 1.2.1.105). Catalysed by 2-oxoglutarate dehydrogenase E1 component: sucA (LIF_A0993); dihydrolipoyl dehydrogenase: lpd (LIF_A0992), lpd (LIF_A2351); 2-oxoglutarate dehydrogenase E2 component (dihydrolipoamide succinyltransferase): aceF (LIF_A0991).
- 2-Oxoadipate => Glutaryl-CoA. 2-Oxoadipate + CoA + NAD+ <=> Glutaryl-CoA + CO2 + NADH + H+ (R01933, EC 1.2.1.-). Catalysed by dihydrolipoyl dehydrogenase: lpd; 2-oxoglutarate dehydrogenase E2 component (dihydrolipoamide succinyltransferase): aceF.
- Pyruvate => Acetyl-CoA. Pyruvate + CoA + NAD+ <=> Acetyl-CoA + CO2 + NADH + H+ (R00209, EC 1.2.1.104). Catalysed by pyruvate dehydrogenase E1 component subunit alpha: acoA (LIF_A1625); pyruvate dehydrogenase E1 component subunit beta: acoB (LIF_A1624); dihydrolipoyl dehydrogenase: lpd; pyruvate dehydrogenase E2 component (dihydrolipoyllysine-residue acetyltransferase): aceF (LIF_A1623).
- 3-Methyl-2-oxobutanoic acid => 2-Methylpropanoyl-CoA. 3-Methyl-2-oxobutanoic acid + CoA + NAD+ <=> 2-Methylpropanoyl-CoA + CO2 + NADH + H+ (R01210, EC 1.2.1.25). Catalysed by dihydrolipoyl dehydrogenase: lpd.
- 2-Oxobutanoate <=> (S)-2-Aminobutanoate. (S)-2-Aminobutanoate + 2-Oxoglutarate <=> 2-Oxobutanoate + L-Glutamate (R10991, EC 2.6.1.42). Catalysed by branched-chain amino acid aminotransferase: ilvE.
- (S)-3-Methyl-2-oxopentanoic acid => (S)-2-Methylbutanoyl-CoA. (S)-3-Methyl-2-oxopentanoic acid + CoA + NAD+ <=> (S)-2-Methylbutanoyl-CoA + CO2 + NADH + H+ (R03171, EC 1.2.1.25). Catalysed by dihydrolipoyl dehydrogenase: lpd.
- Oxaloacetate <=> L-Aspartate. L-Aspartate + 2-Oxoglutarate <=> Oxaloacetate + L-Glutamate (R00355, EC 2.6.1.1). Catalysed by aspartate aminotransferase: LIF_A1730.
- alpha-Isopropylmalate => (2R,3S)-3-Isopropylmalate. (2R,3S)-3-Isopropylmalate <=> alpha-Isopropylmalate (R10170, EC 4.2.1.33). Catalysed by 3-isopropylmalate/(R)-2-methylmalate dehydratase large subunit: leuC; 3-isopropylmalate/(R)-2-methylmalate dehydratase small subunit: leuD.
- (2R,3S)-3-Isopropylmalate => 4-Methyl-2-oxopentanoate. (2R,3S)-3-Isopropylmalate + NAD+ <=> 4-Methyl-2-oxopentanoate + CO2 + NADH + H+ (R10052, EC 1.1.1.85). Catalysed by 3-isopropylmalate dehydrogenase: leuB.
- 4-Methyl-2-oxopentanoate <=> L-Leucine. L-Leucine + 2-Oxoglutarate <=> 4-Methyl-2-oxopentanoate + L-Glutamate (R01090, EC 2.6.1.42). Catalysed by branched-chain amino acid aminotransferase: ilvE.
- 4-Methyl-2-oxopentanoate => 3-Methylbutanoyl-CoA. 4-Methyl-2-oxopentanoate + CoA + NAD+ <=> 3-Methylbutanoyl-CoA + CO2 + NADH + H+ (R01651, EC 1.2.1.25). Catalysed by dihydrolipoyl dehydrogenase: lpd.
- 2-(2'-Methylthio)ethylmalic acid <=> 3-(2'-Methylthio)ethylmalic acid (R08620, EC 4.2.1.170). Catalysed by 3-isopropylmalate/(R)-2-methylmalate dehydratase large subunit: leuC.
- Links 2-Oxo-5-methylthiopentanoic acid and Homomethionine. 2-Oxo-5-methylthiopentanoic acid + L-Amino acid <=> Homomethionine + 2-Oxo acid (R08622, EC 2.6.1.-). Catalysed by branched-chain amino acid aminotransferase: ilvE.
- 2-(3'-Methylthio)propylmalic acid <=> 3-(3'-Methylthio)propylmalic acid (R08624, EC 4.2.1.170). Catalysed by 3-isopropylmalate/(R)-2-methylmalate dehydratase large subunit: leuC.
- Links 2-Oxo-6-methylthiohexanoic acid and Dihomomethionine. 2-Oxo-6-methylthiohexanoic acid + L-Amino acid <=> Dihomomethionine + 2-Oxo acid (R08626, EC 2.6.1.-). Catalysed by branched-chain amino acid aminotransferase: ilvE.
- 2-(4'-Methylthio)butylmalic acid <=> 3-(4'-Methylthio)butylmalic acid (R08628, EC 4.2.1.170). Catalysed by 3-isopropylmalate/(R)-2-methylmalate dehydratase large subunit: leuC.
- 2-(5'-Methylthio)pentylmalic acid <=> 3-(5'-Methylthio)pentylmalic acid (R08634, EC 4.2.1.170). Catalysed by 3-isopropylmalate/(R)-2-methylmalate dehydratase large subunit: leuC.
- 2-(6'-Methylthio)hexylmalic acid <=> 3-(6'-Methylthio)hexylmalic acid (R08641, EC 4.2.1.170). Catalysed by 3-isopropylmalate/(R)-2-methylmalate dehydratase large subunit: leuC.
- 2-(7'-Methylthio)heptylmalic acid <=> 3-(7'-Methylthio)heptylmalic acid (R08645, EC 4.2.1.170). Catalysed by 3-isopropylmalate/(R)-2-methylmalate dehydratase large subunit: leuC.

Name of this pathway: 2-Oxocarboxylic acid metabolism - Leptospira interrogans serovar Lai IPAV
KEGG pathway lie01210
Class: Pathway map

## Modules complete in this genome
- Valine/isoleucine biosynthesis, pyruvate => valine / 2-oxobutanoate => isoleucine (M00019)
- Ornithine biosynthesis, glutamate => ornithine (M00028)
- Citrate cycle, first carbon oxidation, oxaloacetate => 2-oxoglutarate (M00010)
- Citrate cycle, second carbon oxidation, 2-oxoglutarate => oxaloacetate (M00011)
- Isoleucine biosynthesis, pyruvate => 2-oxobutanoate (M00535)
- Leucine biosynthesis, 2-oxoisovalerate => 2-oxoisocaproate (M00432)
- Pyruvate oxidation, pyruvate => acetyl-CoA (M00307)
